AGORA2 Salmonella enterica subsp enterica serovar Agona str 63 H 87: Thiamine metabolism
Organism: Salmonella enterica subsp enterica serovar Agona str 63 H 87
15 reactions and 23 genes.

1. 4-amino-5-hydroxymethyl-2-methylpyrimidine synthetase (AHMMPS)
   5-amino-1-(5-phospho-D-ribosyl)imidazole + H2O -> 4-Amino-5-hydroxymethyl-2-methylpyrimidine + glycolaldehyde + 0.5 O2 + phosphate  (cytosol)
   Genes: SA63_RS12860

2. hydroxymethylpyrimidine kinase (ATP) (HMPK1), EC 2.7.1.49
   4-Amino-5-hydroxymethyl-2-methylpyrimidine + ATP -> 4-Amino-2-methyl-5-phosphomethylpyrimidine + ADP + H+  (cytosol)
   Genes: SA63_RS22785

3. phosphomethylpyrimidine kinase (PMPK), EC 2.7.4.7
   4-Amino-2-methyl-5-phosphomethylpyrimidine + ATP -> 2-Methyl-4-amino-5-hydroxymethylpyrimidine diphosphate + ADP  (cytosol)
   Genes: 1265619.3.4697_18.peg

4. thiamine-phosphate diphosphorylase (TMPPP), EC 2.5.1.3
   2-Methyl-4-amino-5-hydroxymethylpyrimidine diphosphate + 4-Methyl-5-(2-phosphoethyl)-thiazole + H+ -> Diphosphate + Thiamin monophosphate  (cytosol)
   Genes: SA63_RS12865

5. Thiamin Phosphatase (THMP), EC 3.1.3.1, 3.1.3.100, 3.1.3.2
   H2O + Thiamin monophosphate -> phosphate + Thiamin  (cytosol)
   Genes: WP_000830109.1

6. thiamine kinase (TMK), EC 2.7.1.89
   ATP + Thiamin -> ADP + H+ + Thiamin monophosphate  (cytosol)
   Genes: (SA63_RS15305 or WP_001257320.1) or WP_001030540.1

7. thiamine-phosphate kinase (TMPK), EC 2.7.4.16
   ATP + Thiamin monophosphate -> ADP + Thiamine diphosphate  (cytosol)
   Genes: WP_000752134.1 or SA63_RS05415

8. Thiamine-phosphate diphosphorylase (TMPPP_1)
   2-Methyl-4-amino-5-hydroxymethylpyrimidine diphosphate + 4-Methyl-5-[2-(phosphonooxy)ethyl]-1,3-thiazole-2-carboxylate + 2 H+ <-> CO2 + Diphosphate + Thiamin monophosphate  (cytosol)
   Genes: 1265619.3.2650_5.peg

9. thiaminase (TMN), EC 3.5.99.2
   H2O + Thiamin -> 4-Amino-5-hydroxymethyl-2-methylpyrimidine + 4-Methyl-5-(2-hydroxyethyl)-thiazole + H+  (cytosol)
   Genes: WP_001237059.1 or SA63_RS09590

10. hydroxyethylthiazole kinase (HETZK), EC 2.7.1.50
   4-Methyl-5-(2-hydroxyethyl)-thiazole + ATP -> 4-Methyl-5-(2-phosphoethyl)-thiazole + ADP + H+  (cytosol)
   Genes: WP_001182167.1 or SA63_RS22780

11. 4-amino-2-methyl-5-phosphomethylpyrimidine synthetase (AMPMS2)
   5-amino-1-(5-phospho-D-ribosyl)imidazole + H2O + NAD+ -> 4-Amino-2-methyl-5-phosphomethylpyrimidine + 2 Formate + 3 H+ + NADH  (cytosol)

12. 4-amino-2-methyl-5-phosphomethylpyrimidine synthetase (AMPMS3)
   5-amino-1-(5-phospho-D-ribosyl)imidazole + S-Adenosyl-L-methionine -> 4-Amino-2-methyl-5-phosphomethylpyrimidine + carbon monoxide + 5-Deoxyadenosine + Formate + 2 H+ + L-methionine  (cytosol)
   Genes: 1265619.3.2649_16.peg

13. tRNA uracil 4-sulfurtransferase (THII)
   Adenylyl-[ThiS protein] + S-sulfanylcysteine-[IscS protein] + NADPH <-> AMP + HS-[IscS protein] + NADP+ + Thiocarboxy-[ThiS protein]  (cytosol)
   Genes: 1265619.3.1113_21.peg

14. Thiazole synthase (DXYTST)
   1-deoxy-D-xylulose 5-phosphate + Iminoglycine + Thiocarboxy-[ThiS protein] <-> 2-[(2R,5Z)-2-Carboxy-4-methylthiazol-5(2H)-ylidene]ethyl phosphate + 2 H2O + H+ + [ThiS protein]  (cytosol)
   Genes: 1265619.3.2653.peg

15. thiazole phosphate synthesis (THZPSN)
   ATP + L-cysteine + 1-deoxy-D-xylulose 5-phosphate + L-tyrosine -> 4-Hydroxy-benzyl alcohol + 4-Methyl-5-(2-phosphoethyl)-thiazole + L-alanine + AMP + CO2 + H2O + H+ + Diphosphate  (cytosol)
   Genes: (WP_001166842.1 or SA63_RS12875) and SA63_RS12880 and WP_000143862.1 and unknown genes and SA63_RS12870

Genes: SA63_RS12860, 1265619.3.2649_16.peg, 1265619.3.2653.peg, WP_001182167.1, SA63_RS22780, SA63_RS22785, 1265619.3.4697_18.peg, 1265619.3.1113_21.peg, WP_000830109.1, WP_001166842.1, SA63_RS12875, SA63_RS12880, WP_000143862.1, SA63_RS12870, SA63_RS15305, WP_001257320.1, WP_001030540.1, WP_001237059.1, SA63_RS09590, WP_000752134.1, SA63_RS05415, SA63_RS12865, 1265619.3.2650_5.peg